A KEGG organism pathway
Organism: Cobetia sp. 4B (Prokaryotes > Bacteria > other Gammaproteobacteria > Cobetia)
Derived from the reference map by orthology, which does not show that the pathway is active here.

## Reaction sequence 1
(1) beta-D-Glucose 6-phosphate => D-Glucono-1,5-lactone 6-phosphate. beta-D-Glucose 6-phosphate + NADP+ <=> D-Glucono-1,5-lactone 6-phosphate + NADPH + H+ (R02736, EC 1.1.1.363, 1.1.1.49). Catalysed by glucose-6-phosphate 1-dehydrogenase: zwf (H2O77_03760). Alternatively: beta-D-Glucose 6-phosphate + NAD+ <=> D-Glucono-1,5-lactone 6-phosphate + NADH + H+ (R10907, EC 1.1.1.363). Catalysed by glucose-6-phosphate 1-dehydrogenase: zwf.
(2) D-Glucono-1,5-lactone 6-phosphate => 6-Phospho-D-gluconate. D-Glucono-1,5-lactone 6-phosphate + H2O <=> 6-Phospho-D-gluconate (R02035, EC 3.1.1.31). Catalysed by 6-phosphogluconolactonase: pgl (H2O77_03765).
(3) 6-Phospho-D-gluconate => D-Ribulose 5-phosphate. 6-Phospho-D-gluconate + NADP+ <=> D-Ribulose 5-phosphate + CO2 + NADPH + H+ (R01528, EC 1.1.1.44). Catalysed by 6-phosphogluconate dehydrogenase: gnd (H2O77_01745). Alternatively: 6-Phospho-D-gluconate + NAD+ <=> D-Ribulose 5-phosphate + CO2 + NADH + H+ (R10221, EC 1.1.1.343). Catalysed by 6-phosphogluconate dehydrogenase: gnd.
(4) D-Ribulose 5-phosphate <=> D-Xylulose 5-phosphate (R01529, EC 5.1.3.1). Catalysed by ribulose-phosphate 3-epimerase: rpe (H2O77_03060).
(5) From the product of step 3: D-Ribulose 5-phosphate <=> D-Ribose 5-phosphate. D-Ribose 5-phosphate <=> D-Ribulose 5-phosphate (R01056, EC 5.3.1.6). Catalysed by ribose 5-phosphate isomerase A: rpiA (H2O77_00115).
(6) D-Ribose 5-phosphate + D-Xylulose 5-phosphate <=> Sedoheptulose 7-phosphate + D-Glyceraldehyde 3-phosphate. Sedoheptulose 7-phosphate + D-Glyceraldehyde 3-phosphate <=> D-Ribose 5-phosphate + D-Xylulose 5-phosphate (R01641, EC 2.2.1.1). Catalysed by transketolase: tkt (H2O77_17220).
(7) Sedoheptulose 7-phosphate + D-Glyceraldehyde 3-phosphate <=> D-Erythrose 4-phosphate + D-Fructose 6-phosphate (R08575, EC 2.2.1.2). Catalysed by transaldolase: tal (H2O77_02720).
(8) D-Erythrose 4-phosphate + D-Xylulose 5-phosphate <=> D-Fructose 6-phosphate + D-Glyceraldehyde 3-phosphate. D-Fructose 6-phosphate + D-Glyceraldehyde 3-phosphate <=> D-Erythrose 4-phosphate + D-Xylulose 5-phosphate (R01067, EC 2.2.1.1). Catalysed by transketolase: tkt.
(9) D-Fructose 6-phosphate <=> alpha-D-Glucose 6-phosphate. alpha-D-Glucose 6-phosphate <=> D-Fructose 6-phosphate (R13199, EC 5.3.1.9). Catalysed by glucose-6-phosphate isomerase: pgi (H2O77_05485), pgi (H2O77_13580).
(10) alpha-D-Glucose 6-phosphate <=> beta-D-Glucose 6-phosphate (R02739, EC 5.3.1.9). Catalysed by glucose-6-phosphate isomerase: pgi.

## Reaction sequence 2
(1) alpha-D-Glucose => alpha-D-Glucose 6-phosphate. ATP + alpha-D-Glucose <=> ADP + alpha-D-Glucose 6-phosphate (R01786, EC 2.7.1.2). Catalysed by glucokinase: glk (H2O77_13570).
(2) alpha-D-Glucose 6-phosphate <=> D-Fructose 6-phosphate. Reaction R13199 (pgi), as in step 9 of reaction sequence 1.
(3) D-Fructose 6-phosphate => D-Fructose 1,6-bisphosphate. ATP + D-Fructose 6-phosphate <=> ADP + D-Fructose 1,6-bisphosphate (R00756, EC 2.7.1.11). Catalysed by ATP-dependent phosphofructokinase / diphosphate-dependent phosphofructokinase: H2O77_04080.
(4) D-Fructose 1,6-bisphosphate <=> Glycerone phosphate + D-Glyceraldehyde 3-phosphate (R01068, EC 4.1.2.13). Catalysed by fructose-bisphosphate aldolase, class II: H2O77_17235.
(5) Glycerone phosphate <=> D-Glyceraldehyde 3-phosphate. D-Glyceraldehyde 3-phosphate <=> Glycerone phosphate (R01015, EC 5.3.1.1). Catalysed by triosephosphate isomerase (TIM): H2O77_00715.
(6) D-Glyceraldehyde 3-phosphate <=> 3-Phospho-D-glyceroyl phosphate. D-Glyceraldehyde 3-phosphate + Orthophosphate + NAD+ <=> 3-Phospho-D-glyceroyl phosphate + NADH + H+ (R01061, EC 1.2.1.12). Catalysed by glyceraldehyde 3-phosphate dehydrogenase (phosphorylating): H2O77_04280, gap (H2O77_13560).
(7) 3-Phospho-D-glyceroyl phosphate <=> 3-Phospho-D-glycerate. ATP + 3-Phospho-D-glycerate <=> ADP + 3-Phospho-D-glyceroyl phosphate (R01512, EC 2.7.2.3). Catalysed by phosphoglycerate kinase: H2O77_17230.
(8) 3-Phospho-D-glycerate <=> 2-Phospho-D-glycerate. 2-Phospho-D-glycerate <=> 3-Phospho-D-glycerate (R01518, EC 5.4.2.12). Catalysed by 2,3-bisphosphoglycerate-independent phosphoglycerate mutase: H2O77_00170.
(9) 2-Phospho-D-glycerate <=> Phosphoenolpyruvate. 2-Phospho-D-glycerate <=> Phosphoenolpyruvate + H2O (R00658, EC 4.2.1.11). Catalysed by enolase 1/2/3: eno (H2O77_15695).
(10) Phosphoenolpyruvate => Pyruvate. ATP + Pyruvate <=> ADP + Phosphoenolpyruvate (R00200, EC 2.7.1.40). Catalysed by pyruvate kinase: pyk (H2O77_04220).

## Reaction sequence 3
(1) Acetyl-CoA + Oxaloacetate <=> Citrate. Citrate + CoA <=> Acetyl-CoA + H2O + Oxaloacetate (R00351, EC 2.3.3.1, 2.3.3.5). Catalysed by citrate synthase: gltA (H2O77_02515); 2-methylcitrate synthase: prpC (H2O77_02820).
(2) Citrate => Isocitrate. Citrate <=> cis-Aconitate + H2O (R01325, EC 4.2.1.3). Catalysed by aconitate hydratase: acnA (H2O77_16055); aconitate hydratase 2 / 2-methylisocitrate dehydratase: acnB (H2O77_12770). Then: Isocitrate <=> cis-Aconitate + H2O (R01900, EC 4.2.1.3). Catalysed by aconitate hydratase: acnA; aconitate hydratase 2 / 2-methylisocitrate dehydratase: acnB. Alternatively: Citrate <=> Isocitrate (R01324, EC 4.2.1.3). Catalysed by aconitate hydratase: acnA; aconitate hydratase 2 / 2-methylisocitrate dehydratase: acnB.
(3) Isocitrate => 2-Oxoglutarate. Isocitrate + NADP+ <=> Oxalosuccinate + NADPH + H+ (R01899, EC 1.1.1.42). Catalysed by isocitrate dehydrogenase: icd (H2O77_13975). Then: Oxalosuccinate <=> 2-Oxoglutarate + CO2 (R00268, EC 1.1.1.42). Catalysed by isocitrate dehydrogenase: icd. Alternatively: Isocitrate + NADP+ <=> 2-Oxoglutarate + CO2 + NADPH + H+ (R00267, EC 1.1.1.42). Catalysed by isocitrate dehydrogenase: icd.
(4) 2-Oxoglutarate + Enzyme N6-(lipoyl)lysine => [Dihydrolipoyllysine-residue succinyltransferase] S-succinyldihydrolipoyllysine. 2-Oxoglutarate + Thiamin diphosphate <=> 3-Carboxy-1-hydroxypropyl-ThPP + CO2 (R00621, EC 1.2.4.2). Catalysed by 2-oxoglutarate dehydrogenase E1 component: H2O77_02540. Then: 3-Carboxy-1-hydroxypropyl-ThPP + Enzyme N6-(lipoyl)lysine <=> [Dihydrolipoyllysine-residue succinyltransferase] S-succinyldihydrolipoyllysine + Thiamin diphosphate (R03316, EC 1.2.4.2). Catalysed by 2-oxoglutarate dehydrogenase E1 component: H2O77_02540. Alternatively: 2-Oxoglutarate + Enzyme N6-(lipoyl)lysine <=> [Dihydrolipoyllysine-residue succinyltransferase] S-succinyldihydrolipoyllysine + CO2 (R01700, EC 1.2.4.2). Catalysed by 2-oxoglutarate dehydrogenase E1 component: H2O77_02540.
(5) [Dihydrolipoyllysine-residue succinyltransferase] S-succinyldihydrolipoyllysine => Succinyl-CoA + Enzyme N6-(dihydrolipoyl)lysine. Succinyl-CoA + Enzyme N6-(dihydrolipoyl)lysine <=> CoA + [Dihydrolipoyllysine-residue succinyltransferase] S-succinyldihydrolipoyllysine (R02570, EC 2.3.1.61). Catalysed by 2-oxoglutarate dehydrogenase E2 component (dihydrolipoamide succinyltransferase): odhB (H2O77_02545).
(6) Enzyme N6-(dihydrolipoyl)lysine => Enzyme N6-(lipoyl)lysine. Enzyme N6-(dihydrolipoyl)lysine + NAD+ <=> Enzyme N6-(lipoyl)lysine + NADH + H+ (R07618, EC 1.8.1.4). Catalysed by dihydrolipoyl dehydrogenase: lpdA (H2O77_02550), H2O77_06045.
(7) Succinyl-CoA <=> Succinate. ATP + Succinate + CoA <=> ADP + Orthophosphate + Succinyl-CoA (R00405, EC 6.2.1.5). Catalysed by succinyl-CoA synthetase alpha subunit: sucD (H2O77_02560); succinyl-CoA synthetase beta subunit: sucC (H2O77_02555). Alternatively: Succinyl-CoA + Acetate <=> Acetyl-CoA + Succinate (R10343, EC 2.8.3.18). Catalysed by succinyl-CoA:acetate CoA-transferase: H2O77_11915.
(8) Succinate <=> Fumarate. Quinone + Succinate <=> Hydroquinone + Fumarate (R02164, EC 1.3.5.1). Catalysed by succinate dehydrogenase flavoprotein subunit: H2O77_02530; succinate dehydrogenase iron-sulfur subunit: H2O77_02535; succinate dehydrogenase cytochrome b subunit: sdhC (H2O77_02520); succinate dehydrogenase membrane anchor subunit: sdhD (H2O77_02525).
(9) Fumarate <=> (S)-Malate. (S)-Malate <=> Fumarate + H2O (R01082, EC 4.2.1.2). Catalysed by fumarate hydratase, class I: H2O77_09960; fumarate hydratase, class II: H2O77_12385.
(10) (S)-Malate => Oxaloacetate. (S)-Malate + Quinone <=> Oxaloacetate + Hydroquinone (R00361, EC 1.1.5.4). Catalysed by malate dehydrogenase (quinone): H2O77_13660.

## Reaction sequence 4
(1) Oxaloacetate + Propanoyl-CoA <=> 2-Methylcitrate. 2-Methylcitrate + CoA <=> Propanoyl-CoA + Oxaloacetate + H2O (R00931, EC 2.3.3.5). Catalysed by 2-methylcitrate synthase: prpC.
(2) 2-Methylcitrate => 2-Methyl-trans-aconitate. 2-Methylcitrate <=> 2-Methyl-trans-aconitate + H2O (R11263, EC 4.2.1.117). Catalysed by 2-methylcitrate dehydratase (2-methyl-trans-aconitate forming): acnD (H2O77_02825).
(3) 2-Methyl-trans-aconitate <=> (Z)-But-2-ene-1,2,3-tricarboxylate (R11264, EC 5.3.3.-). Catalysed by 2-methylaconitate isomerase: prpF (H2O77_02830).
Alternative to steps 2-3: 2-Methylcitrate => (Z)-But-2-ene-1,2,3-tricarboxylate. 2-Methylcitrate <=> (Z)-But-2-ene-1,2,3-tricarboxylate + H2O (R04424, EC 4.2.1.79). Catalysed by 2-methylcitrate dehydratase: H2O77_02835.
(4) (Z)-But-2-ene-1,2,3-tricarboxylate <=> (2S,3R)-3-Hydroxybutane-1,2,3-tricarboxylate. (2S,3R)-3-Hydroxybutane-1,2,3-tricarboxylate <=> (Z)-But-2-ene-1,2,3-tricarboxylate + H2O (R04425, EC 4.2.1.99). Catalysed by aconitate hydratase 2 / 2-methylisocitrate dehydratase: acnB; aconitate hydratase A / 2-methylisocitrate dehydratase: acnA.
(5) (2S,3R)-3-Hydroxybutane-1,2,3-tricarboxylate <=> Succinate. (2S,3R)-3-Hydroxybutane-1,2,3-tricarboxylate <=> Pyruvate + Succinate (R00409, EC 4.1.3.30). Catalysed by isocitrate/methylisocitrate lyase: aceA (H2O77_14020); methylisocitrate lyase: prpB (H2O77_02815).
(6) Succinate <=> Fumarate. Reaction R02164 (H2O77_02530, H2O77_02535, sdhC, sdhD), as in step 8 of reaction sequence 3.
(7) Fumarate <=> (S)-Malate. Reaction R01082 (H2O77_09960, H2O77_12385), as in step 9 of reaction sequence 3.
(8) (S)-Malate => Oxaloacetate. Reaction R00361 (H2O77_13660), as in step 10 of reaction sequence 3.

## Reaction sequence 5
(1) beta-D-Glucose 6-phosphate => D-Glucono-1,5-lactone 6-phosphate. Reaction R02736 (zwf), as in step 1 of reaction sequence 1.
(2) D-Glucono-1,5-lactone 6-phosphate => 6-Phospho-D-gluconate. Reaction R02035 (pgl), as in step 2 of reaction sequence 1.
(3) 6-Phospho-D-gluconate => 2-Dehydro-3-deoxy-6-phospho-D-gluconate. 6-Phospho-D-gluconate <=> 2-Dehydro-3-deoxy-6-phospho-D-gluconate + H2O (R02036, EC 4.2.1.12). Catalysed by phosphogluconate dehydratase: H2O77_13565.
(4) 2-Dehydro-3-deoxy-6-phospho-D-gluconate <=> D-Glyceraldehyde 3-phosphate + Pyruvate (R05605, EC 4.1.2.14). Catalysed by 2-dehydro-3-deoxyphosphogluconate aldolase / (4S)-4-hydroxy-2-oxoglutarate aldolase: H2O77_03770.

## Reaction sequence 6
(1) Glycine + Lipoylprotein <=> [Protein]-S8-aminomethyldihydrolipoyllysine + CO2 (R03425, EC 1.4.4.2). Catalysed by glycine cleavage system P protein (glycine dehydrogenase): gcvP (H2O77_06125).
(2) [Protein]-S8-aminomethyldihydrolipoyllysine + Tetrahydrofolate <=> Dihydrolipoylprotein + 5,10-Methylenetetrahydrofolate + Ammonia (R04125, EC 2.1.2.10). Catalysed by glycine cleavage system T protein (aminomethyltransferase): gcvT (H2O77_06140), H2O77_07425.
(3) Dihydrolipoylprotein => Lipoylprotein. Dihydrolipoylprotein + NAD+ <=> Lipoylprotein + NADH + H+ (R03815, EC 1.8.1.4). Catalysed by dihydrolipoyl dehydrogenase: lpdA, H2O77_06045.
(4) From the substrate of step 2: Glycine + Tetrahydrofolate => Ammonia + 5,10-Methylenetetrahydrofolate. Glycine + Tetrahydrofolate + NAD+ <=> 5,10-Methylenetetrahydrofolate + Ammonia + CO2 + NADH + H+ (R01221, EC 1.4.1.27). Catalysed by glycine cleavage system P protein (glycine dehydrogenase): gcvP; dihydrolipoyl dehydrogenase: lpdA, H2O77_06045; glycine cleavage system T protein (aminomethyltransferase): gcvT, H2O77_07425; glycine cleavage system H protein: gcvH (H2O77_06130).

## Reaction sequence 7
(1) 3-Phospho-D-glycerate => 3-Phosphonooxypyruvate. 3-Phospho-D-glycerate + NAD+ <=> 3-Phosphonooxypyruvate + NADH + H+ (R01513, EC 1.1.1.95). Catalysed by D-3-phosphoglycerate dehydrogenase / 2-oxoglutarate reductase: serA (H2O77_00230), H2O77_11260.
(2) 3-Phosphonooxypyruvate => O-Phospho-L-serine. O-Phospho-L-serine + 2-Oxoglutarate <=> 3-Phosphonooxypyruvate + L-Glutamate (R04173, EC 2.6.1.52). Catalysed by phosphoserine aminotransferase: serC (H2O77_13740).
(3) O-Phospho-L-serine => L-Serine. O-Phospho-L-serine + H2O <=> L-Serine + Orthophosphate (R00582, EC 3.1.3.3). Catalysed by phosphoserine phosphatase: serB (H2O77_05505).

## Reaction sequence 8
(1) L-Serine => O-Acetyl-L-serine. L-Serine + Acetyl-CoA <=> O-Acetyl-L-serine + CoA (R00586, EC 2.3.1.30). Catalysed by serine O-acetyltransferase: cysE (H2O77_14850).
(2) O-Acetyl-L-serine + Hydrogen sulfide => L-Cysteine. O-Acetyl-L-serine + Hydrogen sulfide <=> L-Cysteine + Acetate (R00897, EC 2.5.1.47). Catalysed by cysteine synthase: cysK (H2O77_02685).

## Reaction sequence 9 (genes listed for only part of it)
(1) CO2 + D-Ribulose 1,5-bisphosphate => 3-Phospho-D-glycerate. Reaction R00024. No gene is listed for this step.
(2) 3-Phospho-D-glycerate <=> 3-Phospho-D-glyceroyl phosphate. Reaction R01512 (H2O77_17230), as in step 7 of reaction sequence 2.
(3) 3-Phospho-D-glyceroyl phosphate <=> D-Glyceraldehyde 3-phosphate. Reaction R01061 (H2O77_04280, gap), as in step 6 of reaction sequence 2.
(4) D-Glyceraldehyde 3-phosphate <=> Glycerone phosphate. Reaction R01015 (H2O77_00715), as in step 5 of reaction sequence 2.
(5) D-Glyceraldehyde 3-phosphate + Glycerone phosphate <=> D-Fructose 1,6-bisphosphate. Reaction R01068 (H2O77_17235), as in step 4 of reaction sequence 2.
(6) D-Fructose 1,6-bisphosphate => D-Fructose 6-phosphate. Reaction R00762. No gene is listed for this step.
(7) D-Fructose 6-phosphate + D-Glyceraldehyde 3-phosphate <=> D-Erythrose 4-phosphate + D-Xylulose 5-phosphate. Reaction R01067 (tkt), as in step 8 of reaction sequence 1.
(8) D-Erythrose 4-phosphate + Glycerone phosphate => Sedoheptulose 1,7-bisphosphate. Sedoheptulose 1,7-bisphosphate <=> Glycerone phosphate + D-Erythrose 4-phosphate (R01829, EC 4.1.2.13). Catalysed by fructose-bisphosphate aldolase, class II: H2O77_17235.
(9) From the product of step 7: D-Erythrose 4-phosphate + D-Fructose 6-phosphate <=> Sedoheptulose 7-phosphate + D-Glyceraldehyde 3-phosphate. Reaction R08575 (tal), as in step 7 of reaction sequence 1.
(10) From the product of step 8: Sedoheptulose 1,7-bisphosphate => Sedoheptulose 7-phosphate. Reaction R01845. No gene is listed for this step.
(11) Sedoheptulose 7-phosphate + D-Glyceraldehyde 3-phosphate <=> D-Ribose 5-phosphate + D-Xylulose 5-phosphate. Reaction R01641 (tkt), as in step 6 of reaction sequence 1.
(12) D-Ribose 5-phosphate <=> D-Ribulose 5-phosphate. Reaction R01056 (rpiA), as in step 5 of reaction sequence 1.
(13) From the product of step 11: D-Xylulose 5-phosphate <=> D-Ribulose 5-phosphate. Reaction R01529 (rpe), as in step 4 of reaction sequence 1.
(14) D-Ribulose 5-phosphate => D-Ribulose 1,5-bisphosphate. ATP + D-Ribulose 5-phosphate <=> ADP + D-Ribulose 1,5-bisphosphate (R01523, EC 2.7.1.19). Catalysed by phosphoribulokinase: H2O77_01685.

## Reaction sequence 10 (genes listed for only part of it)
(1) Acetyl-CoA + Oxaloacetate <=> Citrate. Reaction R00351 (gltA, prpC), as in step 1 of reaction sequence 3.
(2) Citrate => cis-Aconitate. Reaction R01325 (acnA, acnB), as in step 2 of reaction sequence 3.
(3) cis-Aconitate => Isocitrate. Reaction R01900 (acnA, acnB), as in step 2 of reaction sequence 3.
(4) Isocitrate => Glyoxylate. Isocitrate <=> Succinate + Glyoxylate (R00479, EC 4.1.3.1). Catalysed by isocitrate/methylisocitrate lyase: aceA.
(5) Acetyl-CoA + Glyoxylate <=> (S)-Malate. (S)-Malate + CoA <=> Acetyl-CoA + H2O + Glyoxylate (R00472, EC 2.3.3.9). Catalysed by malate synthase: H2O77_00380.
(6) (S)-Malate <=> Oxaloacetate. Reaction R00342. No gene is listed for this step.

## Reaction sequence 11 (genes listed for only part of it)
(1) Phosphoenolpyruvate => Oxaloacetate. Orthophosphate + Oxaloacetate <=> H2O + Phosphoenolpyruvate + CO2 (R00345, EC 4.1.1.31). Catalysed by phosphoenolpyruvate carboxylase: ppc (H2O77_04675).
(2) Oxaloacetate <=> L-Aspartate. Reaction R00355. No gene is listed for this step.
(3) L-Aspartate <=> Oxaloacetate. Reaction R00355. No gene is listed for this step.
(4) Oxaloacetate => Phosphoenolpyruvate. ATP + Oxaloacetate <=> ADP + Phosphoenolpyruvate + CO2 (R00341, EC 4.1.1.49). Catalysed by phosphoenolpyruvate carboxykinase (ATP): H2O77_13175.

## Further reactions
Acetyl-CoA => Malonyl-CoA. ATP + Acetyl-CoA + HCO3- <=> ADP + Orthophosphate + Malonyl-CoA (R00742, EC 6.4.1.2). Catalysed by acetyl-CoA carboxylase, biotin carboxylase subunit: accC (H2O77_04040); acetyl-CoA carboxylase carboxyl transferase subunit alpha: accA (H2O77_15910); acetyl-CoA carboxylase carboxyl transferase subunit beta: H2O77_05090; acetyl-CoA carboxylase biotin carboxyl carrier protein: H2O77_04045.
3-Hydroxypropionyl-CoA => Propenoyl-CoA. 3-Hydroxypropionyl-CoA <=> Propenoyl-CoA + H2O (R03045, EC 4.2.1.17). Catalysed by 3-hydroxyacyl-CoA dehydrogenase / enoyl-CoA hydratase / 3-hydroxybutyryl-CoA epimerase / enoyl-CoA isomerase: fadB (H2O77_02960).
Crotonoyl-CoA <=> (S)-3-Hydroxybutanoyl-CoA. (S)-3-Hydroxybutanoyl-CoA <=> Crotonoyl-CoA + H2O (R03026, EC 4.2.1.17). Catalysed by 3-hydroxyacyl-CoA dehydrogenase / enoyl-CoA hydratase / 3-hydroxybutyryl-CoA epimerase / enoyl-CoA isomerase: fadB.
(S)-3-Hydroxybutanoyl-CoA <=> Acetoacetyl-CoA. (S)-3-Hydroxybutanoyl-CoA + NAD+ <=> Acetoacetyl-CoA + NADH + H+ (R01975, EC 1.1.1.35). Catalysed by 3-hydroxyacyl-CoA dehydrogenase / enoyl-CoA hydratase / 3-hydroxybutyryl-CoA epimerase / enoyl-CoA isomerase: fadB.
Acetoacetyl-CoA <=> Acetyl-CoA. 2 Acetyl-CoA <=> CoA + Acetoacetyl-CoA (R00238, EC 2.3.1.9). Catalysed by acetyl-CoA C-acetyltransferase: H2O77_00770, H2O77_02750.
Pyruvate => Phosphoenolpyruvate. ATP + Pyruvate + H2O <=> AMP + Phosphoenolpyruvate + Orthophosphate (R00199, EC 2.7.9.2). Catalysed by pyruvate, water dikinase: ppsA (H2O77_12790).
Acetoacetyl-CoA <=> (R)-3-Hydroxybutanoyl-CoA. (R)-3-Hydroxybutanoyl-CoA + NADP+ <=> Acetoacetyl-CoA + NADPH + H+ (R01977, EC 1.1.1.36). Catalysed by acetoacetyl-CoA reductase: phbB (H2O77_16385).
Pyruvate => Oxaloacetate. ATP + Pyruvate + HCO3- <=> ADP + Orthophosphate + Oxaloacetate (R00344, EC 6.4.1.1). Catalysed by pyruvate carboxylase subunit A: H2O77_04185; pyruvate carboxylase subunit B: oadA (H2O77_04190).
Hydrogen peroxide => Oxygen. 2 Hydrogen peroxide <=> Oxygen + 2 H2O (R00009, EC 1.11.1.6). Catalysed by catalase: katE (H2O77_02655), H2O77_02660, H2O77_10810.
Glycine => L-Serine. 5,10-Methylenetetrahydrofolate + Glycine + H2O <=> Tetrahydrofolate + L-Serine (R00945, EC 2.1.2.1). Catalysed by glycine hydroxymethyltransferase: H2O77_02220, H2O77_13315.
Hydroxypyruvate => D-Glycerate. D-Glycerate + NAD+ <=> Hydroxypyruvate + NADH + H+ (R01388, EC 1.1.1.29). Catalysed by glycerate dehydrogenase: H2O77_08780.
(S)-Malate <=> Pyruvate. (S)-Malate + NAD+ <=> Pyruvate + CO2 + NADH + H+ (R00214, EC 1.1.1.38). Catalysed by malate dehydrogenase (oxaloacetate-decarboxylating): H2O77_16060.
Acetyl phosphate <=> Acetyl-CoA. Acetyl-CoA + Orthophosphate <=> CoA + Acetyl phosphate (R00230, EC 2.3.1.8). Catalysed by phosphate acetyltransferase: pta (H2O77_13045).
Acetate => Acetyl-CoA. ATP + Acetate + CoA <=> AMP + Diphosphate + Acetyl-CoA (R00235, EC 6.2.1.1). Catalysed by acetyl-CoA synthetase: H2O77_02760, acs (H2O77_15065).
10-Formyltetrahydrofolate => 5,10-Methenyltetrahydrofolate. 5,10-Methenyltetrahydrofolate + H2O <=> 10-Formyltetrahydrofolate + H+ (R01655, EC 3.5.4.9). Catalysed by methylenetetrahydrofolate dehydrogenase (NADP+) / methenyltetrahydrofolate cyclohydrolase: folD (H2O77_12725).
5,10-Methenyltetrahydrofolate => 5,10-Methylenetetrahydrofolate. 5,10-Methylenetetrahydrofolate + NADP+ <=> 5,10-Methenyltetrahydrofolate + NADPH (R01220, EC 1.5.1.5). Catalysed by methylenetetrahydrofolate dehydrogenase (NADP+) / methenyltetrahydrofolate cyclohydrolase: folD.
5,10-Methylenetetrahydrofolate => 5-Methyltetrahydrofolate. 5-Methyltetrahydrofolate + NAD+ <=> 5,10-Methylenetetrahydrofolate + NADH + H+ (R07168, EC 1.5.1.54). Catalysed by methylenetetrahydrofolate reductase (NADH): H2O77_11520, metF (H2O77_17185).
3-Oxopropanoate => Acetyl-CoA. 3-Oxopropanoate + CoA + NAD+ <=> Acetyl-CoA + CO2 + NADH + H+ (R00705, EC 1.2.1.18, 1.2.1.27). Catalysed by malonate-semialdehyde dehydrogenase (acetylating) / methylmalonate-semialdehyde dehydrogenase: H2O77_06980, H2O77_07640, H2O77_10885, H2O77_12835.
3-Oxopropanoate => Acetyl-CoA. 3-Oxopropanoate + CoA + NADP+ <=> Acetyl-CoA + CO2 + NADPH + H+ (R00706, EC 1.2.1.18). Catalysed by malonate-semialdehyde dehydrogenase (acetylating) / methylmalonate-semialdehyde dehydrogenase: H2O77_06980, H2O77_07640, H2O77_10885, H2O77_12835.
(S)-Malate <=> Pyruvate + CO2. (S)-Malate + NADP+ <=> Pyruvate + CO2 + NADPH + H+ (R00216, EC 1.1.1.40). Catalysed by malate dehydrogenase (oxaloacetate-decarboxylating)(NADP+): H2O77_15765.
D-Ribose 5-phosphate <=> 5-Phospho-alpha-D-ribose 1-diphosphate. ATP + D-Ribose 5-phosphate <=> AMP + 5-Phospho-alpha-D-ribose 1-diphosphate (R01049, EC 2.7.6.1). Catalysed by ribose-phosphate pyrophosphokinase: H2O77_03225.
Pyruvate => Acetyl-CoA. Pyruvate + CoA + NAD+ <=> Acetyl-CoA + CO2 + NADH + H+ (R00209, EC 1.2.1.104). Catalysed by pyruvate dehydrogenase E1 component: aceE (H2O77_15120); dihydrolipoyl dehydrogenase: lpdA, H2O77_06045; pyruvate dehydrogenase E2 component (dihydrolipoyllysine-residue acetyltransferase): aceF (H2O77_15115).
Crotonoyl-CoA => Butanoyl-CoA. Butanoyl-CoA + NAD+ <=> Crotonoyl-CoA + NADH + H+ (R01171, EC 1.3.1.44). Catalysed by enoyl-[acyl-carrier protein] reductase / trans-2-enoyl-CoA reductase (NAD+): H2O77_14735.
2-Oxoglutarate => Succinyl-CoA. 2-Oxoglutarate + CoA + NAD+ <=> Succinyl-CoA + CO2 + NADH + H+ (R08549, EC 1.2.1.105). Catalysed by 2-oxoglutarate dehydrogenase E1 component: H2O77_02540; dihydrolipoyl dehydrogenase: lpdA, H2O77_06045; 2-oxoglutarate dehydrogenase E2 component (dihydrolipoamide succinyltransferase): odhB.
alpha-D-Glucose 6-phosphate <=> beta-D-Fructose 6-phosphate (R02740, EC 5.3.1.9). Catalysed by glucose-6-phosphate isomerase: pgi.
L-Serine => Ammonia + Pyruvate. L-Serine <=> Pyruvate + Ammonia (R00220, EC 4.3.1.17, 4.3.1.19). Catalysed by L-serine dehydratase: H2O77_15370; threonine dehydratase: ilvA (H2O77_00120), H2O77_13915.
Formate => CO2. Formate + NAD+ <=> H+ + CO2 + NADH (R00519, EC 1.17.1.9). Catalysed by formate dehydrogenase major subunit: H2O77_02155, H2O77_08540; formate dehydrogenase iron-sulfur subunit: H2O77_08535; formate dehydrogenase subunit gamma: H2O77_08530; formate dehydrogenase beta subunit: H2O77_02150.
D-Gluconic acid => 6-Phospho-D-gluconate. ATP + D-Gluconic acid <=> ADP + 6-Phospho-D-gluconate (R01737, EC 2.7.1.12). Catalysed by gluconokinase: H2O77_14475.
Formaldehyde => Formate. S-Formylglutathione + H2O <=> Formate + Glutathione (R00527, EC 3.1.2.12). Catalysed by S-formylglutathione hydrolase: fghA (H2O77_02090).
Formaldehyde => Formate. Formaldehyde + NAD+ + H2O <=> Formate + NADH + H+ (R00604, EC 1.2.1.46). Catalysed by glutathione-independent formaldehyde dehydrogenase: fdhA (H2O77_12555).
Formaldehyde => Formate. S-(Hydroxymethyl)glutathione + NAD+ <=> S-Formylglutathione + NADH + H+ (R06983, EC 1.1.1.284). Catalysed by S-(hydroxymethyl)glutathione dehydrogenase / alcohol dehydrogenase: H2O77_02085.

This pathway is Carbon metabolism - Cobetia sp. 4B.
KEGG pathway cobb01200
Class: Pathway map

## Modules complete in this genome
Serine biosynthesis, glycerate-3P => serine (M00020)
Cysteine biosynthesis, serine => cysteine (M00021)
Citrate cycle, first carbon oxidation, oxaloacetate => 2-oxoglutarate (M00010)
Citrate cycle, second carbon oxidation, 2-oxoglutarate => oxaloacetate (M00011)
Glycolysis, core module involving three-carbon compounds (M00002)
Pentose phosphate pathway (Pentose phosphate cycle) (M00004)
PRPP biosynthesis, ribose-5P => PRPP (M00005)
Pentose phosphate pathway, oxidative phase, glucose-6P => ribulose-5P (M00006)
Glycolysis (Embden-Meyerhof pathway), glucose => pyruvate (M00001)
Pentose phosphate pathway, non-oxidative phase, fructose-6P => ribose-5P (M00007)
Entner-Doudoroff pathway, glucose-6P => glyceraldehyde-3P + pyruvate (M00008)
Citrate cycle (TCA cycle, Krebs cycle) (M00009)
Glycine cleavage system (M00621)
Pyruvate oxidation, pyruvate => acetyl-CoA (M00307)
Methylcitrate cycle (M00982)
